One subsystem of AGORA2 Campylobacter jejuni subsp jejuni LMG 23357, a genome-scale metabolic model of Campylobacter jejuni subsp jejuni LMG 23357, version 2.01: 5 reactions and 2 genes.

1. Chloramphenicol Microbiota nitroreduction
   Chloramphenicol + H+ + NADPH <-> H2O + NADP+ + Nitrosochloramphenicol  (cytosol)
   Genes: 889246.3.727.peg or 889246.3.728.peg

2. Cytochrome Cbb3 oxidase (Ubiquinol), periplasmatic
   4 H+ [cytosol] + 0.5 O2 [cytosol] + Ubiquinol-8 [cytosol] -> H2O [cytosol] + 4 H+ [periplasm] + Ubiquinone-8 [cytosol]

3. Clonazepam Microbiota nitroreduction
   Clonazepam + 3 H+ + 3 NADPH <-> 7-Aminoclonazepam + 2 H2O + 3 NADP+  (cytosol)
   Genes: 889246.3.727.peg or 889246.3.728.peg

4. H+/K+ Gastric/Non-Gastric P-ATPase And ABC ATPase, periplasmatic, EC 3.6.3.10, 3.6.3.12
   ATP [cytosol] + H2O [cytosol] + potassium [periplasm] -> ADP [cytosol] + H+ [periplasm] + potassium [cytosol] + phosphate [cytosol]

5. Nitrazepam Microbiota nitroreduction
   3 H+ + 3 NADPH + Nitrazepam, Benzalin, Neozepam <-> 7-Amino Nitrozepam + 2 H2O + 3 NADP+  (cytosol)
   Genes: 889246.3.727.peg or 889246.3.728.peg

Subsystem: Drug metabolism